One subsystem of Th1_Cell_SpecificModel (HelikarLab/COMO), a genome-scale metabolic model of Homo sapiens: 30 reactions and 26 genes.

1. Xanthosine-5-Phosphate:Ammonia Ligase (AMP-Forming), EC 6.3.4.1
   ATP + Ammonium + Xanthylic Acid -> AMP + Guanosine-5'-Monophosphate + 2 H+ + Diphosphate  (cytoplasm)
   Genes: GMPS

2. Chenodeoxycholate:Coa Ligase (AMP-Forming) Bile Acid Biosynthesis, EC 6.2.1.7
   Chenodeoxycholate + ATP + CoA -> AMP + Chenodeoxycholoyl Coenzyme A + Diphosphate  (endoplasmic_reticulum)
   Genes: SLC27A5 or SLC27A2

3. Alcohol Dehydrogenase Bile Acid Biosynthesis, EC 1.1.1.1
   NAD+ + 5Beta-Cholestane-3Alpha,7Alpha,26-Triol <-> H+ + NADH + 3Alpha,7Alpha-Dihydroxy-5Beta-Cholestan-26-Al  (cytoplasm)
   Genes: ((ADH1A) and (ADH1B) and (ADH1C)) or ADH6 or ADH7 or ADH5 or ADH4

4. 3Alpha, 7Alpha-Dihydroxy-5Beta-Cholestan-26-Al:NAD+ Oxidoreductase Bile Acid Biosynthesis, EC 1.2.1.3
   H2O + NAD+ + 3Alpha,7Alpha-Dihydroxy-5Beta-Cholestan-26-Al <-> 3Alpha,7Alpha-Dihydroxy-5Beta-Cholestanate + 2 H+ + NADH  (cytoplasm)
   Genes: ALDH3A2 or ALDH2 or ALDH1B1 or ALDH9A1 or ALDH7A1

5. Activation of Bile Acid, 3A, 7A-Dihydroxycoprostanic Acid
   ATP + CoA + 3Alpha,7Alpha-Dihydroxy-5Beta-Cholestanate -> AMP + 3Alpha,7Alpha-Dihydroxy-5Beta-Cholestanoyl Coenzyme A + Diphosphate  (cytoplasm)
   Note: Bile acid conjugates are formed by the reaction of bile acid- CoA thioesters with glycine or taurine in a reaction catalysed by a cytoplasmic N-acyltransferase, a well-characterized enzyme specific for bile acids [6,7]. The formation of the bile acid-CoA thioesters is the rate-limiting step in conjugation [8] and occurs in an ATP/Mg2+-dependent reaction.

6. Propionyl Coenzyme A C2-Trimethyltridecanoyltransferase, EC 2.3.1.154
   CoA + 3Alpha,7Alpha-Dihydroxy-5Beta-Cholestanoyl Coenzyme A + Oxygen -> Chenodeoxycholoyl Coenzyme A + H2O + Propanoyl Coenzyme A  (cytoplasm)

7. Palmitoyl Coenzyme A Hydrolase, EC 3.1.2.2
   Chenodeoxycholoyl Coenzyme A + H2O -> Chenodeoxycholate + CoA + H+  (cytoplasm)
   Genes: ACOT6 or ACOT1 or BAAT
   Note: IT - fixed proton

8. Palmitoyl Coenzyme A Hydrolase, EC 3.1.2.2
   H2O + Propanoyl Coenzyme A <-> CoA + H+ + Propionate  (cytoplasm)
   Genes: ACOT6 or ACOT1 or BAAT

9. RE1807, EC 5.3.3.8
   H2O + NADP+ + 3Alpha,7Alpha-Dihydroxy-5Beta-Cholestan-26-Al <-> 3Alpha,7Alpha-Dihydroxy-5Beta-Cholestanate + 2 H+ + NADPH  (cytoplasm)

10. RE1804, EC 1.5.3.11
   5Beta-Cholestane-3Alpha,7Alpha,27-Triol + NAD+ <-> H+ + NADH + 3Alpha,7Alpha-Dihydroxy-5Beta-Cholestan-26-Al  (cytoplasm)

11. Active Transport
   ATP [endoplasmic_reticulum] + H2O [endoplasmic_reticulum] + 7Alpha,12Alpha-Dihydroxycholest-4-En-3-One [endoplasmic_reticulum] -> ADP [endoplasmic_reticulum] + H+ [endoplasmic_reticulum] + Orthophosphate [endoplasmic_reticulum] + 7Alpha,12Alpha-Dihydroxycholest-4-En-3-One [cytoplasm]

12. RE1803, EC 1.14.13.17
   H+ + NADPH + Oxygen + 27-Hydroxycholesterol -> H2O + NADP+ + 7Alpha,27-Dihydroxycholesterol  (cytoplasm)

13. 3Alpha-Hydroxysteroid 3-Dehydrogenase (Si-Specific), EC 1.1.1.50
   2 NADP+ + 5Beta-Cholestane-3Alpha,7Alpha-Diol <-> 2 H+ + 2 NADPH + 7Alpha-Hydroxycholest-4-En-3-One  (mitochondrion)

14. RE2814, EC 3.5.1.14
   NAD+ + 27-Hydroxycholesterol <-> H+ + NADH + 7Alpha-Hydroxycholest-4-En-3-One  (mitochondrion)

15. RE1826, EC 1.1.1.1
   H+ + NADPH + Oxygen + 5Beta-Cholestane-3Alpha,7Alpha-Diol -> 5Beta-Cholestane-3Alpha,7Alpha,27-Triol + H2O + NADP+  (cytoplasm)

16. Palmitoyl Coenzyme A Hydrolase, EC 3.1.2.2
   Choloyl Coenzyme A + H2O -> Cholate + CoA + H+  (cytoplasm)
   Genes: ACOT6 or ACOT1 or BAAT or ACOT8
   Note: IT - fixed proton

17. RE2112
   Cholate + H2O + NADP+ -> Deoxycholate + H+ + NADPH + Oxygen  (cytoplasm)

18. Glycodeoxycholate Amidohydrolase, EC 3.5.1.24
   Deoxycholate + Glycine + H+ <-> Glycodeoxycholic Acid + H2O  (cytoplasm)

19. Palmitoyl Coenzyme A Hydrolase, EC 3.1.2.2
   Choloyl Coenzyme A + H2O <-> Cholate + CoA + H+  (mitochondrion)
   Genes: ACOT2 or ACOT7
   Note: IT - fixed proton

20. RE2625, EC 1.14.13.67
   NAD+ + 5Beta-Cholestane-3Alpha,7Alpha,12Alpha,26-Tetrol <-> 3Alpha,7Alpha,12Alpha-Trihydroxy-5Beta-Cholestan-27-Al + H+ + NADH  (cytoplasm)

21. RE2626
   3Alpha,7Alpha,12Alpha-Trihydroxy-5Beta-Cholestan-27-Al + H2O + NADP+ <-> 2 H+ + NADPH + 3Alpha,7Alpha,12Alpha-Trihydroxy-5Beta-Cholestanoate  (cytoplasm)

22. Aldehyde Dehydrogenase (NAD+), EC 1.2.1.3
   2 H+ + NADH + 3Alpha,7Alpha,12Alpha-Trihydroxy-5Beta-Cholestanoate <-> 3Alpha,7Alpha,12Alpha-Trihydroxy-5Beta-Cholestan-27-Al + H2O + NAD+  (cytoplasm)
   Genes: ALDH9A1 or ALDH3A1

23. RE3252
   5Beta-Cholestane-3Alpha,7Alpha,12Alpha,27,27-Pentaol <-> 3Alpha,7Alpha,12Alpha-Trihydroxy-5Beta-Cholestan-27-Al + H2O  (cytoplasm)

24. Palmitoyl Coenzyme A Hydrolase, EC 3.1.2.2
   H2O + Propanoyl Coenzyme A -> CoA + H+ + Propionate  (mitochondrion)
   Genes: ACOT2 or ACOT7
   Note: IT - fixed proton

25. RE2814, EC 3.5.1.14
   NAD+ + 27-Hydroxycholesterol <-> H+ + NADH + 7Alpha-Hydroxycholest-4-En-3-One  (endoplasmic_reticulum)

26. RE3251
   H+ + NADPH + Oxygen + 5Beta-Cholestane-3Alpha,7Alpha,12Alpha,26-Tetrol -> 5Beta-Cholestane-3Alpha,7Alpha,12Alpha,27,27-Pentaol + H2O + NADP+  (cytoplasm)

27. Very-Long-Chain-Fatty-Acid Coenzyme A Ligase, EC 6.2.1.7
   ATP + CoA + 3Alpha,7Alpha-Dihydroxy-5Beta-Cholestanate -> AMP + 3Alpha,7Alpha-Dihydroxy-5Beta-Cholestanoyl Coenzyme A + Diphosphate  (peroxisome)
   Genes: SLC27A2 or SLC27A5
   Note: from uniprot  and lit - see human recon lit refs divalent cation requirement - unclear which one, reaction inhibited in the presence of EDTA (may just be MgATP or MgATP) - see Kelley and Vessey Biochimica et Biophysica Acta (1994) 1209: 51-55 temporarily will have H+ balance reaction NJ

28. Propionyl Coenzyme A C2-Trimethyltridecanoyltransferase, EC 2.3.1.154
   CoA + 3Alpha,7Alpha-Dihydroxy-5Beta-Cholestanoyl Coenzyme A + Oxygen -> Chenodeoxycholoyl Coenzyme A + H2O + Propanoyl Coenzyme A  (peroxisome)
   Genes: SCP2

29. Propanoyl Coenzyme A:Acetyl Coenzyme A C-Acyltransferase Bile Acid Biosynthesis, EC 2.3.1.16
   Chenodeoxycholoyl Coenzyme A + 4 H+ + Propanoyl Coenzyme A -> CoA + 3Alpha,7Alpha-Dihydroxy-5Beta-Cholestanoyl Coenzyme A + H2O  (peroxisome)
   Genes: ((ACAA2) and (HADHB)) or ((HADHB) and (ACAA1))

30. Very-Long-Chain-Fatty-Acid Coenzyme A Ligase, EC 6.2.1.7
   ATP + CoA + 3Alpha,7Alpha-Dihydroxy-5Beta-Cholestanate -> AMP + 3Alpha,7Alpha-Dihydroxy-5Beta-Cholestanoyl Coenzyme A + Diphosphate  (endoplasmic_reticulum)
   Genes: SLC27A2 or SLC27A5
   Note: from uniprot  and lit - see human recon lit refs divalent cation requirement - unclear which one, reaction inhibited in the presence of EDTA (may just be MgATP or MgATP) - see Kelley and Vessey Biochimica et Biophysica Acta (1994) 1209: 51-55 temporarily will have H+ balance reaction NJ

Subsystem: Bile acid synthesis